A KEGG organism pathway
Organism: Rhodococcus globerulus (Prokaryotes > Bacteria > Actinomycetota > Rhodococcus)
Genes are placed on KEGG's reference pathway by orthology. The organism may not use every step.

[Reaction sequence 1]
1. Acetyl-[acyl-carrier protein] + Malonyl-[acyl-carrier protein] => Acetoacetyl-[acp]. Acetyl-[acyl-carrier protein] + Malonyl-[acyl-carrier protein] <=> Acetoacetyl-[acp] + CO2 + Acyl-carrier protein (R04355, EC 2.3.1.-). Catalysed by fatty acid synthase, bacteria type: KYT97_26545.
2. Acetoacetyl-[acp] => (3R)-3-Hydroxybutanoyl-[acyl-carrier protein]. (3R)-3-Hydroxybutanoyl-[acyl-carrier protein] + NADP+ <=> Acetoacetyl-[acp] + NADPH + H+ (R04533, EC 1.1.1.100, 2.3.1.-). Catalysed by 3-oxoacyl-[acyl-carrier protein] reductase: KYT97_03030, KYT97_12585, KYT97_13390, KYT97_13600, KYT97_14080, fabG (KYT97_16100), KYT97_16560, KYT97_17245, fabG (KYT97_17460), KYT97_18880, KYT97_21540, KYT97_23580; fatty acid synthase, bacteria type: KYT97_26545.
3. (3R)-3-Hydroxybutanoyl-[acyl-carrier protein] => But-2-enoyl-[acyl-carrier protein]. (3R)-3-Hydroxybutanoyl-[acyl-carrier protein] <=> But-2-enoyl-[acyl-carrier protein] + H2O (R04428, EC 2.3.1.-). Catalysed by fatty acid synthase, bacteria type: KYT97_26545.
4. But-2-enoyl-[acyl-carrier protein] => Butyryl-[acp]. Butyryl-[acp] + NAD+ <=> But-2-enoyl-[acyl-carrier protein] + NADH + H+ (R04429, EC 2.3.1.-). Catalysed by fatty acid synthase, bacteria type: KYT97_26545.
5. Butyryl-[acp] + Malonyl-[acyl-carrier protein] => 3-Oxohexanoyl-[acp]. Butyryl-[acp] + Malonyl-[acyl-carrier protein] <=> 3-Oxohexanoyl-[acp] + CO2 + Acyl-carrier protein (R04952, EC 2.3.1.-). Catalysed by fatty acid synthase, bacteria type: KYT97_26545.
6. 3-Oxohexanoyl-[acp] => (3R)-3-Hydroxyhexanoyl-[acyl-carrier protein]. (3R)-3-Hydroxyhexanoyl-[acyl-carrier protein] + NADP+ <=> 3-Oxohexanoyl-[acp] + NADPH + H+ (R04953, EC 1.1.1.100, 2.3.1.-). Catalysed by 3-oxoacyl-[acyl-carrier protein] reductase: KYT97_03030, KYT97_12585, KYT97_13390, KYT97_13600, KYT97_14080, fabG, KYT97_16560, KYT97_17245, KYT97_18880, KYT97_21540, KYT97_23580; fatty acid synthase, bacteria type: KYT97_26545.
7. (3R)-3-Hydroxyhexanoyl-[acyl-carrier protein] => trans-Hex-2-enoyl-[acp]. (3R)-3-Hydroxyhexanoyl-[acyl-carrier protein] <=> trans-Hex-2-enoyl-[acp] + H2O (R04954, EC 2.3.1.-). Catalysed by fatty acid synthase, bacteria type: KYT97_26545.
8. trans-Hex-2-enoyl-[acp] => Hexanoyl-[acp]. Hexanoyl-[acp] + NAD+ <=> trans-Hex-2-enoyl-[acp] + NADH + H+ (R04955, EC 2.3.1.-). Catalysed by fatty acid synthase, bacteria type: KYT97_26545.
9. Hexanoyl-[acp] + Malonyl-[acyl-carrier protein] => 3-Oxooctanoyl-[acp]. Hexanoyl-[acp] + Malonyl-[acyl-carrier protein] <=> 3-Oxooctanoyl-[acp] + CO2 + Acyl-carrier protein (R04957, EC 2.3.1.-). Catalysed by fatty acid synthase, bacteria type: KYT97_26545.
10. 3-Oxooctanoyl-[acp] => (3R)-3-Hydroxyoctanoyl-[acyl-carrier protein]. (3R)-3-Hydroxyoctanoyl-[acyl-carrier protein] + NADP+ <=> 3-Oxooctanoyl-[acp] + NADPH + H+ (R04536, EC 1.1.1.100, 2.3.1.-). Catalysed by 3-oxoacyl-[acyl-carrier protein] reductase: KYT97_03030, KYT97_12585, KYT97_13390, KYT97_13600, KYT97_14080, fabG, KYT97_16560, KYT97_17245, KYT97_18880, KYT97_21540, KYT97_23580; fatty acid synthase, bacteria type: KYT97_26545.
11. (3R)-3-Hydroxyoctanoyl-[acyl-carrier protein] => trans-Oct-2-enoyl-[acp]. (3R)-3-Hydroxyoctanoyl-[acyl-carrier protein] <=> trans-Oct-2-enoyl-[acp] + H2O (R04537, EC 2.3.1.-). Catalysed by fatty acid synthase, bacteria type: KYT97_26545.
12. trans-Oct-2-enoyl-[acp] => Octanoyl-[acp]. Octanoyl-[acp] + NAD+ <=> trans-Oct-2-enoyl-[acp] + NADH + H+ (R04958, EC 2.3.1.-). Catalysed by fatty acid synthase, bacteria type: KYT97_26545.
13. Octanoyl-[acp] + Malonyl-[acyl-carrier protein] => 3-Oxodecanoyl-[acp]. Octanoyl-[acp] + Malonyl-[acyl-carrier protein] <=> 3-Oxodecanoyl-[acp] + CO2 + Acyl-carrier protein (R04960, EC 2.3.1.-). Catalysed by fatty acid synthase, bacteria type: KYT97_26545.
14. 3-Oxodecanoyl-[acp] => (3R)-3-Hydroxydecanoyl-[acyl-carrier protein]. (3R)-3-Hydroxydecanoyl-[acyl-carrier protein] + NADP+ <=> 3-Oxodecanoyl-[acp] + NADPH (R04534, EC 1.1.1.100, 2.3.1.-). Catalysed by 3-oxoacyl-[acyl-carrier protein] reductase: KYT97_03030, KYT97_12585, KYT97_13390, KYT97_13600, KYT97_14080, fabG, KYT97_16560, KYT97_17245, KYT97_18880, KYT97_21540, KYT97_23580; fatty acid synthase, bacteria type: KYT97_26545.
15. (3R)-3-Hydroxydecanoyl-[acyl-carrier protein] => trans-Dec-2-enoyl-[acp]. (3R)-3-Hydroxydecanoyl-[acyl-carrier protein] <=> trans-Dec-2-enoyl-[acp] + H2O (R04535, EC 2.3.1.-). Catalysed by fatty acid synthase, bacteria type: KYT97_26545.
16. trans-Dec-2-enoyl-[acp] => Decanoyl-[acp]. Decanoyl-[acp] + NAD+ <=> trans-Dec-2-enoyl-[acp] + NADH + H+ (R04961, EC 2.3.1.-). Catalysed by fatty acid synthase, bacteria type: KYT97_26545.
17. Decanoyl-[acp] + Malonyl-[acyl-carrier protein] => 3-Oxododecanoyl-[acp]. Decanoyl-[acp] + Malonyl-[acyl-carrier protein] <=> 3-Oxododecanoyl-[acp] + CO2 + Acyl-carrier protein (R04963, EC 2.3.1.-). Catalysed by fatty acid synthase, bacteria type: KYT97_26545.
18. 3-Oxododecanoyl-[acp] => (3R)-3-Hydroxydodecanoyl-[acyl-carrier protein]. (3R)-3-Hydroxydodecanoyl-[acyl-carrier protein] + NADP+ <=> 3-Oxododecanoyl-[acp] + NADPH + H+ (R04964, EC 1.1.1.100, 2.3.1.-). Catalysed by 3-oxoacyl-[acyl-carrier protein] reductase: KYT97_03030, KYT97_12585, KYT97_13390, KYT97_13600, KYT97_14080, fabG, KYT97_16560, KYT97_17245, KYT97_18880, KYT97_21540, KYT97_23580; fatty acid synthase, bacteria type: KYT97_26545.
19. (3R)-3-Hydroxydodecanoyl-[acyl-carrier protein] => trans-Dodec-2-enoyl-[acp]. (3R)-3-Hydroxydodecanoyl-[acyl-carrier protein] <=> trans-Dodec-2-enoyl-[acp] + H2O (R04965, EC 2.3.1.-). Catalysed by fatty acid synthase, bacteria type: KYT97_26545.
20. trans-Dodec-2-enoyl-[acp] => Dodecanoyl-[acyl-carrier protein]. Dodecanoyl-[acyl-carrier protein] + NAD+ <=> trans-Dodec-2-enoyl-[acp] + NADH + H+ (R04724, EC 2.3.1.-). Catalysed by fatty acid synthase, bacteria type: KYT97_26545.
21. Dodecanoyl-[acyl-carrier protein] + Malonyl-[acyl-carrier protein] => 3-Oxotetradecanoyl-[acp]. Dodecanoyl-[acyl-carrier protein] + Malonyl-[acyl-carrier protein] <=> 3-Oxotetradecanoyl-[acp] + CO2 + Acyl-carrier protein (R04726, EC 2.3.1.-). Catalysed by fatty acid synthase, bacteria type: KYT97_26545.
22. 3-Oxotetradecanoyl-[acp] => (3R)-3-Hydroxytetradecanoyl-[acyl-carrier protein]. (3R)-3-Hydroxytetradecanoyl-[acyl-carrier protein] + NADP+ <=> 3-Oxotetradecanoyl-[acp] + NADPH + H+ (R04566, EC 1.1.1.100, 2.3.1.-). Catalysed by 3-oxoacyl-[acyl-carrier protein] reductase: KYT97_03030, KYT97_12585, KYT97_13390, KYT97_13600, KYT97_14080, fabG, KYT97_16560, KYT97_17245, KYT97_18880, KYT97_21540, KYT97_23580; fatty acid synthase, bacteria type: KYT97_26545.
23. (3R)-3-Hydroxytetradecanoyl-[acyl-carrier protein] => trans-Tetradec-2-enoyl-[acp]. (3R)-3-Hydroxytetradecanoyl-[acyl-carrier protein] <=> trans-Tetradec-2-enoyl-[acp] + H2O (R04568, EC 2.3.1.-). Catalysed by fatty acid synthase, bacteria type: KYT97_26545.
24. trans-Tetradec-2-enoyl-[acp] => Tetradecanoyl-[acp]. Tetradecanoyl-[acp] + NAD+ <=> trans-Tetradec-2-enoyl-[acp] + NADH + H+ (R04966, EC 2.3.1.-). Catalysed by fatty acid synthase, bacteria type: KYT97_26545.
25. Tetradecanoyl-[acp] + Malonyl-[acyl-carrier protein] => 3-Oxohexadecanoyl-[acp]. Tetradecanoyl-[acp] + Malonyl-[acyl-carrier protein] <=> 3-Oxohexadecanoyl-[acp] + CO2 + Acyl-carrier protein (R04968, EC 2.3.1.-). Catalysed by fatty acid synthase, bacteria type: KYT97_26545.
26. 3-Oxohexadecanoyl-[acp] => (3R)-3-Hydroxypalmitoyl-[acyl-carrier protein]. (3R)-3-Hydroxypalmitoyl-[acyl-carrier protein] + NADP+ <=> 3-Oxohexadecanoyl-[acp] + NADPH + H+ (R04543, EC 1.1.1.100, 2.3.1.-). Catalysed by 3-oxoacyl-[acyl-carrier protein] reductase: KYT97_03030, KYT97_12585, KYT97_13390, KYT97_13600, KYT97_14080, fabG, KYT97_16560, KYT97_17245, KYT97_18880, KYT97_21540, KYT97_23580; fatty acid synthase, bacteria type: KYT97_26545.
27. (3R)-3-Hydroxypalmitoyl-[acyl-carrier protein] => trans-Hexadec-2-enoyl-[acp]. (3R)-3-Hydroxypalmitoyl-[acyl-carrier protein] <=> trans-Hexadec-2-enoyl-[acp] + H2O (R04544, EC 2.3.1.-). Catalysed by fatty acid synthase, bacteria type: KYT97_26545.
28. trans-Hexadec-2-enoyl-[acp] => Hexadecanoyl-[acp]. Hexadecanoyl-[acp] + NAD+ <=> trans-Hexadec-2-enoyl-[acp] + NADH + H+ (R04969, EC 2.3.1.-). Catalysed by fatty acid synthase, bacteria type: KYT97_26545.

[Reaction sequence 2]
1. Palmitoyl-CoA => trans-Hexadec-2-enoyl-CoA. Palmitoyl-CoA + FAD <=> trans-Hexadec-2-enoyl-CoA + FADH2 (R01279, EC 1.3.3.6, 1.3.8.7, 1.3.8.8). Catalysed by acyl-CoA oxidase: KYT97_10300; acyl-CoA dehydrogenase: KYT97_00680, KYT97_04160, KYT97_07360, KYT97_09760, KYT97_14060, KYT97_14085, KYT97_15145, KYT97_15795, KYT97_16570, KYT97_17475, KYT97_20650, KYT97_22775, KYT97_23180, KYT97_28765; long-chain-acyl-CoA dehydrogenase: KYT97_01420, KYT97_04145, KYT97_16015, KYT97_22835.
2. trans-Hexadec-2-enoyl-CoA <=> (S)-3-Hydroxyhexadecanoyl-CoA. (S)-3-Hydroxyhexadecanoyl-CoA <=> trans-Hexadec-2-enoyl-CoA + H2O (R04738, EC 4.2.1.17). Catalysed by enoyl-CoA hydratase: KYT97_07045, KYT97_16365, KYT97_26935; 3-hydroxyacyl-CoA dehydrogenase / enoyl-CoA hydratase / 3-hydroxybutyryl-CoA epimerase: KYT97_21565.
3. (S)-3-Hydroxyhexadecanoyl-CoA <=> 3-Oxopalmitoyl-CoA. (S)-3-Hydroxyhexadecanoyl-CoA + NAD+ <=> 3-Oxopalmitoyl-CoA + NADH + H+ (R04737, EC 1.1.1.35). Catalysed by 3-hydroxyacyl-CoA dehydrogenase: KYT97_18090; 3-hydroxyacyl-CoA dehydrogenase / enoyl-CoA hydratase / 3-hydroxybutyryl-CoA epimerase: KYT97_21565.
4. 3-Oxopalmitoyl-CoA <=> Tetradecanoyl-CoA + Acetyl-CoA. Tetradecanoyl-CoA + Acetyl-CoA <=> CoA + 3-Oxopalmitoyl-CoA (R03991, EC 2.3.1.16). Catalysed by acetyl-CoA acyltransferase: KYT97_15565, KYT97_15855, KYT97_17440, KYT97_18820, KYT97_23475, KYT97_24325, KYT97_01770, KYT97_14065, KYT97_15105, KYT97_15215, KYT97_15555, KYT97_16025, KYT97_17920, KYT97_20235.
5. Tetradecanoyl-CoA => trans-Tetradec-2-enoyl-CoA. Tetradecanoyl-CoA + FAD <=> trans-Tetradec-2-enoyl-CoA + FADH2 (R03990, EC 1.3.3.6, 1.3.8.7, 1.3.8.8). Catalysed by acyl-CoA oxidase: KYT97_10300; acyl-CoA dehydrogenase: KYT97_00680, KYT97_04160, KYT97_07360, KYT97_09760, KYT97_14060, KYT97_14085, KYT97_15145, KYT97_15795, KYT97_16570, KYT97_17475, KYT97_20650, KYT97_22775, KYT97_23180, KYT97_28765; long-chain-acyl-CoA dehydrogenase: KYT97_01420, KYT97_04145, KYT97_16015, KYT97_22835.
6. trans-Tetradec-2-enoyl-CoA <=> (S)-3-Hydroxytetradecanoyl-CoA. (S)-3-Hydroxytetradecanoyl-CoA <=> trans-Tetradec-2-enoyl-CoA + H2O (R04740, EC 4.2.1.17). Catalysed by enoyl-CoA hydratase: KYT97_07045, KYT97_16365, KYT97_26935; 3-hydroxyacyl-CoA dehydrogenase / enoyl-CoA hydratase / 3-hydroxybutyryl-CoA epimerase: KYT97_21565.
7. (S)-3-Hydroxytetradecanoyl-CoA <=> 3-Oxotetradecanoyl-CoA. (S)-3-Hydroxytetradecanoyl-CoA + NAD+ <=> 3-Oxotetradecanoyl-CoA + NADH (R04739, EC 1.1.1.35). Catalysed by 3-hydroxyacyl-CoA dehydrogenase: KYT97_18090; 3-hydroxyacyl-CoA dehydrogenase / enoyl-CoA hydratase / 3-hydroxybutyryl-CoA epimerase: KYT97_21565.
8. 3-Oxotetradecanoyl-CoA <=> Lauroyl-CoA + Acetyl-CoA. Lauroyl-CoA + Acetyl-CoA <=> CoA + 3-Oxotetradecanoyl-CoA (R03858, EC 2.3.1.16). Catalysed by acetyl-CoA acyltransferase: KYT97_15565, KYT97_15855, KYT97_17440, KYT97_18820, KYT97_23475, KYT97_24325, KYT97_01770, KYT97_14065, KYT97_15105, KYT97_15215, KYT97_15555, KYT97_16025, KYT97_17920, KYT97_20235.
9. Lauroyl-CoA => 2-trans-Dodecenoyl-CoA. Lauroyl-CoA + FAD <=> 2-trans-Dodecenoyl-CoA + FADH2 (R03857, EC 1.3.3.6, 1.3.8.7, 1.3.8.8). Catalysed by acyl-CoA oxidase: KYT97_10300; acyl-CoA dehydrogenase: KYT97_00680, KYT97_04160, KYT97_07360, KYT97_09760, KYT97_14060, KYT97_14085, KYT97_15145, KYT97_15795, KYT97_16570, KYT97_17475, KYT97_20650, KYT97_22775, KYT97_23180, KYT97_28765; long-chain-acyl-CoA dehydrogenase: KYT97_01420, KYT97_04145, KYT97_16015, KYT97_22835.
10. 2-trans-Dodecenoyl-CoA <=> (S)-3-Hydroxydodecanoyl-CoA. (S)-3-Hydroxydodecanoyl-CoA <=> 2-trans-Dodecenoyl-CoA + H2O (R04170, EC 4.2.1.17). Catalysed by enoyl-CoA hydratase: KYT97_07045, KYT97_16365, KYT97_26935; 3-hydroxyacyl-CoA dehydrogenase / enoyl-CoA hydratase / 3-hydroxybutyryl-CoA epimerase: KYT97_21565.
11. (S)-3-Hydroxydodecanoyl-CoA <=> 3-Oxododecanoyl-CoA. (S)-3-Hydroxydodecanoyl-CoA + NAD+ <=> 3-Oxododecanoyl-CoA + NADH + H+ (R04741, EC 1.1.1.35). Catalysed by 3-hydroxyacyl-CoA dehydrogenase: KYT97_18090; 3-hydroxyacyl-CoA dehydrogenase / enoyl-CoA hydratase / 3-hydroxybutyryl-CoA epimerase: KYT97_21565.
12. 3-Oxododecanoyl-CoA <=> Decanoyl-CoA + Acetyl-CoA. Decanoyl-CoA + Acetyl-CoA <=> CoA + 3-Oxododecanoyl-CoA (R04742, EC 2.3.1.16). Catalysed by acetyl-CoA acyltransferase: KYT97_15565, KYT97_15855, KYT97_17440, KYT97_18820, KYT97_23475, KYT97_24325, KYT97_01770, KYT97_14065, KYT97_15105, KYT97_15215, KYT97_15555, KYT97_16025, KYT97_17920, KYT97_20235.
13. Decanoyl-CoA => trans-Dec-2-enoyl-CoA. Decanoyl-CoA + FAD <=> trans-Dec-2-enoyl-CoA + FADH2 (R04754, EC 1.3.3.6, 1.3.8.7, 1.3.8.8). Catalysed by acyl-CoA oxidase: KYT97_10300; acyl-CoA dehydrogenase: KYT97_00680, KYT97_04160, KYT97_07360, KYT97_09760, KYT97_14060, KYT97_14085, KYT97_15145, KYT97_15795, KYT97_16570, KYT97_17475, KYT97_20650, KYT97_22775, KYT97_23180, KYT97_28765; long-chain-acyl-CoA dehydrogenase: KYT97_01420, KYT97_04145, KYT97_16015, KYT97_22835.
14. trans-Dec-2-enoyl-CoA <=> (S)-Hydroxydecanoyl-CoA. (S)-Hydroxydecanoyl-CoA <=> trans-Dec-2-enoyl-CoA + H2O (R04744, EC 4.2.1.17). Catalysed by enoyl-CoA hydratase: KYT97_07045, KYT97_16365, KYT97_26935; 3-hydroxyacyl-CoA dehydrogenase / enoyl-CoA hydratase / 3-hydroxybutyryl-CoA epimerase: KYT97_21565.
15. (S)-Hydroxydecanoyl-CoA <=> 3-Oxodecanoyl-CoA. (S)-Hydroxydecanoyl-CoA + NAD+ <=> 3-Oxodecanoyl-CoA + NADH + H+ (R04743, EC 1.1.1.35). Catalysed by 3-hydroxyacyl-CoA dehydrogenase: KYT97_18090.
16. 3-Oxodecanoyl-CoA <=> Octanoyl-CoA + Acetyl-CoA. Octanoyl-CoA + Acetyl-CoA <=> CoA + 3-Oxodecanoyl-CoA (R03778, EC 2.3.1.16). Catalysed by acetyl-CoA acyltransferase: KYT97_15565, KYT97_15855, KYT97_17440, KYT97_18820, KYT97_23475, KYT97_24325, KYT97_01770, KYT97_14065, KYT97_15105, KYT97_15215, KYT97_15555, KYT97_16025, KYT97_17920, KYT97_20235.
17. Octanoyl-CoA => trans-Oct-2-enoyl-CoA. Octanoyl-CoA + FAD <=> trans-Oct-2-enoyl-CoA + FADH2 (R03777, EC 1.3.3.6, 1.3.8.7, 1.3.8.8). Catalysed by acyl-CoA oxidase: KYT97_10300; acyl-CoA dehydrogenase: KYT97_00680, KYT97_04160, KYT97_07360, KYT97_09760, KYT97_14060, KYT97_14085, KYT97_15145, KYT97_15795, KYT97_16570, KYT97_17475, KYT97_20650, KYT97_22775, KYT97_23180, KYT97_28765; long-chain-acyl-CoA dehydrogenase: KYT97_01420, KYT97_04145, KYT97_16015, KYT97_22835.
18. trans-Oct-2-enoyl-CoA <=> (S)-3-Hydroxyoctanoyl-CoA. (S)-3-Hydroxyoctanoyl-CoA <=> trans-Oct-2-enoyl-CoA + H2O (R04746, EC 4.2.1.17). Catalysed by enoyl-CoA hydratase: KYT97_07045, KYT97_16365, KYT97_26935; 3-hydroxyacyl-CoA dehydrogenase / enoyl-CoA hydratase / 3-hydroxybutyryl-CoA epimerase: KYT97_21565.
19. (S)-3-Hydroxyoctanoyl-CoA <=> 3-Oxooctanoyl-CoA. (S)-3-Hydroxyoctanoyl-CoA + NAD+ <=> 3-Oxooctanoyl-CoA + NADH + H+ (R04745, EC 1.1.1.35). Catalysed by 3-hydroxyacyl-CoA dehydrogenase: KYT97_18090; 3-hydroxyacyl-CoA dehydrogenase / enoyl-CoA hydratase / 3-hydroxybutyryl-CoA epimerase: KYT97_21565.
20. 3-Oxooctanoyl-CoA <=> Hexanoyl-CoA + Acetyl-CoA. Hexanoyl-CoA + Acetyl-CoA <=> CoA + 3-Oxooctanoyl-CoA (R04747, EC 2.3.1.16). Catalysed by acetyl-CoA acyltransferase: KYT97_15565, KYT97_15855, KYT97_17440, KYT97_18820, KYT97_23475, KYT97_24325, KYT97_01770, KYT97_14065, KYT97_15105, KYT97_15215, KYT97_15555, KYT97_16025, KYT97_17920, KYT97_20235.
21. Hexanoyl-CoA => trans-Hex-2-enoyl-CoA. Hexanoyl-CoA + FAD <=> trans-Hex-2-enoyl-CoA + FADH2 (R04751, EC 1.3.3.6, 1.3.8.7, 1.3.8.8). Catalysed by acyl-CoA oxidase: KYT97_10300; acyl-CoA dehydrogenase: KYT97_00680, KYT97_04160, KYT97_07360, KYT97_09760, KYT97_14060, KYT97_14085, KYT97_15145, KYT97_15795, KYT97_16570, KYT97_17475, KYT97_20650, KYT97_22775, KYT97_23180, KYT97_28765; long-chain-acyl-CoA dehydrogenase: KYT97_01420, KYT97_04145, KYT97_16015, KYT97_22835.
22. trans-Hex-2-enoyl-CoA <=> (S)-Hydroxyhexanoyl-CoA. (S)-Hydroxyhexanoyl-CoA <=> trans-Hex-2-enoyl-CoA + H2O (R04749, EC 4.2.1.17). Catalysed by enoyl-CoA hydratase: KYT97_07045, KYT97_16365, KYT97_26935; 3-hydroxyacyl-CoA dehydrogenase / enoyl-CoA hydratase / 3-hydroxybutyryl-CoA epimerase: KYT97_21565.
23. (S)-Hydroxyhexanoyl-CoA <=> 3-Oxohexanoyl-CoA. (S)-Hydroxyhexanoyl-CoA + NAD+ <=> 3-Oxohexanoyl-CoA + NADH + H+ (R04748, EC 1.1.1.35). Catalysed by 3-hydroxyacyl-CoA dehydrogenase: KYT97_18090; 3-hydroxyacyl-CoA dehydrogenase / enoyl-CoA hydratase / 3-hydroxybutyryl-CoA epimerase: KYT97_21565.
24. 3-Oxohexanoyl-CoA <=> Butanoyl-CoA + Acetyl-CoA. Acetyl-CoA + Butanoyl-CoA <=> CoA + 3-Oxohexanoyl-CoA (R01177, EC 2.3.1.16, 2.3.1.9). Catalysed by acetyl-CoA C-acetyltransferase: KYT97_02280, KYT97_13385, KYT97_13935, KYT97_14225, KYT97_14455, KYT97_15565, KYT97_15855, KYT97_15980, KYT97_16090, KYT97_17440, KYT97_18820, KYT97_20645, KYT97_21560, KYT97_21655, KYT97_23475, KYT97_24325, KYT97_24350, KYT97_26650, KYT97_28550, KYT97_28940, KYT97_30345; acetyl-CoA acyltransferase: KYT97_15565, KYT97_15855, KYT97_17440, KYT97_18820, KYT97_23475, KYT97_24325, KYT97_01770, KYT97_14065, KYT97_15105, KYT97_15215, KYT97_15555, KYT97_16025, KYT97_17920, KYT97_20235.
25. Butanoyl-CoA <=> Crotonoyl-CoA. Butanoyl-CoA + FAD <=> FADH2 + Crotonoyl-CoA (R01175, EC 1.3.3.6, 1.3.8.7). Catalysed by acyl-CoA oxidase: KYT97_10300; acyl-CoA dehydrogenase: KYT97_00680, KYT97_04160, KYT97_07360, KYT97_09760, KYT97_14060, KYT97_14085, KYT97_15145, KYT97_15795, KYT97_16570, KYT97_17475, KYT97_20650, KYT97_22775, KYT97_23180, KYT97_28765.
26. Crotonoyl-CoA <=> (S)-3-Hydroxybutanoyl-CoA. (S)-3-Hydroxybutanoyl-CoA <=> Crotonoyl-CoA + H2O (R03026, EC 4.2.1.17). Catalysed by enoyl-CoA hydratase: KYT97_07045, KYT97_16365, KYT97_26935; 3-hydroxyacyl-CoA dehydrogenase / enoyl-CoA hydratase / 3-hydroxybutyryl-CoA epimerase: KYT97_21565.
27. (S)-3-Hydroxybutanoyl-CoA <=> Acetoacetyl-CoA. (S)-3-Hydroxybutanoyl-CoA + NAD+ <=> Acetoacetyl-CoA + NADH + H+ (R01975, EC 1.1.1.35). Catalysed by 3-hydroxyacyl-CoA dehydrogenase: KYT97_18090; 3-hydroxyacyl-CoA dehydrogenase / enoyl-CoA hydratase / 3-hydroxybutyryl-CoA epimerase: KYT97_21565.
28. Acetoacetyl-CoA <=> Acetyl-CoA. 2 Acetyl-CoA <=> CoA + Acetoacetyl-CoA (R00238, EC 2.3.1.16, 2.3.1.9). Catalysed by acetyl-CoA C-acetyltransferase: KYT97_02280, KYT97_13385, KYT97_13935, KYT97_14225, KYT97_14455, KYT97_15565, KYT97_15855, KYT97_15980, KYT97_16090, KYT97_17440, KYT97_18820, KYT97_20645, KYT97_21560, KYT97_21655, KYT97_23475, KYT97_24325, KYT97_24350, KYT97_26650, KYT97_28550, KYT97_28940, KYT97_30345; acetyl-CoA acyltransferase: KYT97_15565, KYT97_15855, KYT97_17440, KYT97_18820, KYT97_23475, KYT97_24325, KYT97_01770, KYT97_14065, KYT97_15105, KYT97_15215, KYT97_15555, KYT97_16025, KYT97_17920, KYT97_20235.

[Reaction sequence 3]
1. Acetyl-CoA => Malonyl-CoA. ATP + Acetyl-CoA + HCO3- <=> ADP + Orthophosphate + Malonyl-CoA (R00742, EC 6.4.1.2). Catalysed by acetyl-CoA carboxylase biotin carboxyl carrier protein: KYT97_07610; acetyl-CoA/propionyl-CoA/long-chain acyl-CoA carboxylase, biotin carboxylase, biotin carboxyl carrier protein: KYT97_07950, KYT97_23675; acetyl-CoA/propionyl-CoA carboxylase carboxyl transferase subunit: KYT97_25495.
2. Malonyl-CoA => Malonyl-[acyl-carrier protein]. Malonyl-CoA + Acyl-carrier protein <=> CoA + Malonyl-[acyl-carrier protein] (R01626, EC 2.3.1.39, 2.3.1.-). Catalysed by [acyl-carrier-protein] S-malonyltransferase: KYT97_25480; fatty acid synthase, bacteria type: KYT97_26545.
3. From the substrate of step 1: Acetyl-CoA => Acetyl-[acyl-carrier protein]. Acetyl-CoA + Acyl-carrier protein <=> CoA + Acetyl-[acyl-carrier protein] (R01624, EC 2.3.1.-). Catalysed by fatty acid synthase, bacteria type: KYT97_26545.
4. Acetyl-[acyl-carrier protein] + Malonyl-[acyl-carrier protein] => Acetoacetyl-[acp]. Reaction R04355 (KYT97_26545), as in step 1 of reaction sequence 1.

[Further reactions]
- (6Z,9Z,12Z,15Z,18Z,21Z)-Tetracosahexaenoyl-CoA => (2E,6Z,9Z,12Z,15Z,18Z,21Z)-Tetracosaheptaenoyl-CoA. (6Z,9Z,12Z,15Z,18Z,21Z)-Tetracosahexaenoyl-CoA + Oxygen <=> (2E,6Z,9Z,12Z,15Z,18Z,21Z)-Tetracosaheptaenoyl-CoA + Hydrogen peroxide (R07934, EC 1.3.3.6). Catalysed by acyl-CoA oxidase: KYT97_10300.
- (6Z,9Z,12Z,15Z,18Z)-Tetracosapentaenoyl-CoA => (2E,6Z,9Z,12Z,15Z,18Z)-Tetracosahexaenoyl-CoA. (6Z,9Z,12Z,15Z,18Z)-Tetracosapentaenoyl-CoA + Oxygen <=> (2E,6Z,9Z,12Z,15Z,18Z)-Tetracosahexaenoyl-CoA + Hydrogen peroxide (R07950, EC 1.3.3.6). Catalysed by acyl-CoA oxidase: KYT97_10300.
- Hexadecanoic acid => Palmitoyl-CoA. ATP + Hexadecanoic acid + CoA <=> AMP + Palmitoyl-CoA + Diphosphate (R01280, EC 6.2.1.3). Catalysed by long-chain-fatty-acid---CoA ligase: KYT97_05275, KYT97_06185, KYT97_06630, KYT97_15420, KYT97_16035, KYT97_17500, KYT97_17510, KYT97_21140, KYT97_21500, KYT97_27270, KYT97_27640.
- Hexadecanoyl-[acp] => 3-Oxostearoyl-[acp]. Hexadecanoyl-[acp] + Malonyl-[acyl-carrier protein] <=> 3-Oxostearoyl-[acp] + Acyl-carrier protein + CO2 (R07762, EC 2.3.1.-). Catalysed by fatty acid synthase, bacteria type: KYT97_26545.
- 3-Oxostearoyl-[acp] => (3R)-3-Hydroxyoctadecanoyl-[acyl-carrier protein]. 3-Oxostearoyl-[acp] + NADPH + H+ <=> (3R)-3-Hydroxyoctadecanoyl-[acyl-carrier protein] + NADP+ (R07763, EC 1.1.1.100, 2.3.1.-). Catalysed by 3-oxoacyl-[acyl-carrier protein] reductase: KYT97_03030, KYT97_12585, KYT97_13390, KYT97_13600, KYT97_14080, fabG, KYT97_16560, KYT97_17245, KYT97_18880, KYT97_21540, KYT97_23580; fatty acid synthase, bacteria type: KYT97_26545.
- (3R)-3-Hydroxyoctadecanoyl-[acyl-carrier protein] => (2E)-Octadecenoyl-[acp]. (3R)-3-Hydroxyoctadecanoyl-[acyl-carrier protein] <=> (2E)-Octadecenoyl-[acp] + H2O (R07764, EC 2.3.1.-). Catalysed by fatty acid synthase, bacteria type: KYT97_26545.
- (2E)-Octadecenoyl-[acp] => Octadecanoyl-[acyl-carrier protein]. (2E)-Octadecenoyl-[acp] + NADH + H+ <=> Octadecanoyl-[acyl-carrier protein] + NAD+ (R07765, EC 2.3.1.-). Catalysed by fatty acid synthase, bacteria type: KYT97_26545.
- Links Octadecanoyl-[acyl-carrier protein] and Oleoyl-[acyl-carrier protein]. Octadecanoyl-[acyl-carrier protein] + 2 Reduced ferredoxin + Oxygen + 2 H+ <=> Oleoyl-[acyl-carrier protein] + 2 Oxidized ferredoxin + 2 H2O (R03370, EC 1.14.19.2). Catalysed by acyl-[acyl-carrier protein] desaturase: KYT97_25140.
- Hexadecanoyl-[acp] => Palmitoyl-CoA. Hexadecanoyl-[acp] + CoA <=> Palmitoyl-CoA + Acyl-carrier protein (R10700, EC 2.3.1.-). Catalysed by fatty acid synthase, bacteria type: KYT97_26545.
- Links Stearoyl-CoA and Oleoyl-CoA. Stearoyl-CoA + NADPH + H+ + Oxygen <=> Oleoyl-CoA + NADP+ + 2 H2O (R12048, EC 1.14.19.-). Catalysed by NADPH-dependent stearoyl-CoA 9-desaturase: KYT97_07660, KYT97_07665, KYT97_12370, KYT97_14860, KYT97_26420; stearoyl-CoA 9-desaturase NADPH oxidoreductase: KYT97_07670, KYT97_26425.

The pathway described above: Fatty acid metabolism - Rhodococcus globerulus
KEGG pathway rgo01212
Class: Pathway map

[Modules complete in this genome]
- beta-Oxidation, acyl-CoA synthesis (M00086)
- Fatty acid biosynthesis, initiation (M00082)
- Fatty acid biosynthesis, elongation (M00083)
- beta-Oxidation (M00087)
